A KEGG organism pathway
Organism: Francisella tularensis subsp. holarctica VT68 (Prokaryotes > Bacteria > other Gammaproteobacteria > Francisella)
Genes are placed on KEGG's reference pathway by orthology. The organism may not use every step.

Reaction sequence 1 (genes listed for only part of it)
1) D-Glyceraldehyde 3-phosphate + Pyruvate <=> 1-Deoxy-D-xylulose 5-phosphate. Pyruvate + D-Glyceraldehyde 3-phosphate <=> 1-Deoxy-D-xylulose 5-phosphate + CO2 (R05636, EC 2.2.1.7). Catalysed by 1-deoxy-D-xylulose-5-phosphate synthase: dxs (CH67_1417).
2) 1-Deoxy-D-xylulose 5-phosphate => 2-C-Methyl-D-erythritol 4-phosphate. 2-C-Methyl-D-erythritol 4-phosphate + NADP+ <=> 1-Deoxy-D-xylulose 5-phosphate + NADPH + H+ (R05688, EC 1.1.1.267). Catalysed by 1-deoxy-D-xylulose-5-phosphate reductoisomerase: dxr (CH67_844).
3) 2-C-Methyl-D-erythritol 4-phosphate => 4-(Cytidine 5'-diphospho)-2-C-methyl-D-erythritol. 2-C-Methyl-D-erythritol 4-phosphate + CTP <=> 4-(Cytidine 5'-diphospho)-2-C-methyl-D-erythritol + Diphosphate (R05633, EC 2.7.7.60). Catalysed by 2-C-methyl-D-erythritol 4-phosphate cytidylyltransferase: ispD (CH67_1922).
4) 4-(Cytidine 5'-diphospho)-2-C-methyl-D-erythritol => 2-Phospho-4-(cytidine 5'-diphospho)-2-C-methyl-D-erythritol. 4-(Cytidine 5'-diphospho)-2-C-methyl-D-erythritol + ATP <=> 2-Phospho-4-(cytidine 5'-diphospho)-2-C-methyl-D-erythritol + ADP (R05634, EC 2.7.1.148). Catalysed by 4-diphosphocytidyl-2-C-methyl-D-erythritol kinase: ispE (CH67_419).
5) 2-Phospho-4-(cytidine 5'-diphospho)-2-C-methyl-D-erythritol => 2-C-Methyl-D-erythritol 2,4-cyclodiphosphate. 2-Phospho-4-(cytidine 5'-diphospho)-2-C-methyl-D-erythritol <=> 2-C-Methyl-D-erythritol 2,4-cyclodiphosphate + CMP (R05637, EC 4.6.1.12). Catalysed by 2-C-methyl-D-erythritol 2,4-cyclodiphosphate synthase: ispF (CH67_1168).
6) 2-C-Methyl-D-erythritol 2,4-cyclodiphosphate => 1-Hydroxy-2-methyl-2-butenyl 4-diphosphate. 2-C-Methyl-D-erythritol 2,4-cyclodiphosphate + 2 Reduced ferredoxin <=> 1-Hydroxy-2-methyl-2-butenyl 4-diphosphate + H2O + 2 Oxidized ferredoxin (R08689, EC 1.17.7.1). Catalysed by (E)-4-hydroxy-3-methylbut-2-enyl-diphosphate synthase: ispG (CH67_1212). Alternatively: 1-Hydroxy-2-methyl-2-butenyl 4-diphosphate + H2O + Oxidized flavodoxin <=> 2-C-Methyl-D-erythritol 2,4-cyclodiphosphate + Reduced flavodoxin (R10859, EC 1.17.7.3). Catalysed by (E)-4-hydroxy-3-methylbut-2-enyl-diphosphate synthase: ispG.
7) 1-Hydroxy-2-methyl-2-butenyl 4-diphosphate => Isopentenyl diphosphate. 1-Hydroxy-2-methyl-2-butenyl 4-diphosphate + 2 Reduced ferredoxin + 2 H+ <=> Isopentenyl diphosphate + 2 Oxidized ferredoxin + H2O (R05884, EC 1.17.7.4). Catalysed by 4-hydroxy-3-methylbut-2-en-1-yl diphosphate reductase: ispH (CH67_612).
8) Isopentenyl diphosphate <=> Dimethylallyl diphosphate. Reaction R01123. No gene is listed for this step.

Reaction sequence 2 (genes listed for only part of it)
1) Dimethylallyl diphosphate + Isopentenyl diphosphate => Geranyl diphosphate. Dimethylallyl diphosphate + Isopentenyl diphosphate <=> Diphosphate + Geranyl diphosphate (R01658, EC 2.5.1.1). Catalysed by farnesyl diphosphate synthase: CH67_857.
2) Geranyl diphosphate + Isopentenyl diphosphate => trans,trans-Farnesyl diphosphate. Geranyl diphosphate + Isopentenyl diphosphate <=> Diphosphate + trans,trans-Farnesyl diphosphate (R02003, EC 2.5.1.10). Catalysed by farnesyl diphosphate synthase: CH67_857.
3) trans,trans-Farnesyl diphosphate + Isopentenyl diphosphate => Geranylgeranyl diphosphate. Reaction R02061. No gene is listed for this step.

Further reactions
* 1-Hydroxy-2-methyl-2-butenyl 4-diphosphate => Dimethylallyl diphosphate. Dimethylallyl diphosphate + 2 Oxidized ferredoxin + H2O <=> 1-Hydroxy-2-methyl-2-butenyl 4-diphosphate + 2 Reduced ferredoxin + 2 H+ (R08210, EC 1.17.7.4). Catalysed by 4-hydroxy-3-methylbut-2-en-1-yl diphosphate reductase: ispH.
* trans,trans-Farnesyl diphosphate => di-trans,poly-cis-Undecaprenyl diphosphate. trans,trans-Farnesyl diphosphate + 8 Isopentenyl diphosphate <=> di-trans,poly-cis-Undecaprenyl diphosphate + 8 Diphosphate (R06447, EC 2.5.1.31). Catalysed by undecaprenyl diphosphate synthase: uppS (CH67_506).
* trans,trans-Farnesyl diphosphate => all-trans-Octaprenyl diphosphate. trans,trans-Farnesyl diphosphate + 5 Isopentenyl diphosphate <=> all-trans-Octaprenyl diphosphate + 5 Diphosphate (R09248, EC 2.5.1.90). Catalysed by octaprenyl-diphosphate synthase: CH67_1387.

The pathway described above: Terpenoid backbone biosynthesis - Francisella tularensis subsp. holarctica VT68
KEGG pathway ftv00900
Class: Metabolism > Metabolism of terpenoids and polyketides
